# Cardiolipin Biosynthesis CL(13:0/a-13:0/25:0/25:0) (SMP0196187)

Organism: Homo sapiens
Category: Metabolite Pathway / Metabolic

## Summary
Cardiolipin (CL) is an important component of the inner mitochondrial membrane where it constitutes about 20% of the total lipid composition. It is essential for the optimal function of numerous enzymes that are involved in mitochondrial energy metabolism (Wikipedia). Cardiolipin biosynthesis occurs mainly in the mitochondria, but there also exists an alternative synthesis route for CDP-diacylglycerol that takes place in the endoplasmic reticulum. This second route may supplement this pathway. All membrane-localized enzymes are coloured dark green in the image. First, dihydroxyacetone phosphate (or glycerone phosphate) from glycolysis is used by the cytosolic enzyme glycerol-3-phosphate dehydrogenase [NAD(+)] to synthesize sn-glycerol 3-phosphate. Second, the mitochondrial outer membrane enzyme glycerol-3-phosphate acyltransferase esterifies an acyl-group to the sn-1 position of sn-glycerol 3-phosphate to form 1-acyl-sn-glycerol 3-phosphate (lysophosphatidic acid or LPA). Third, the enzyme 1-acyl-sn-glycerol-3-phosphate acyltransferase converts LPA into phosphatidic acid (PA or 1,2-diacyl-sn-glycerol 3-phosphate) by esterifying an acyl-group to the sn-2 position of the glycerol backbone. PA is then transferred to the inner mitochondrial membrane to continue cardiolipin synthesis. Fourth, magnesium-dependent phosphatidate cytidylyltransferase catalyzes the conversion of PA into CDP-diacylglycerol. Fifth, CDP-diacylglycerol--glycerol-3-phosphate 3-phosphatidyltransferase synthesizes phosphatidylglycerophosphate (PGP). Sixth, phosphatidylglycerophosphatase and protein-tyrosine phosphatase dephosphorylates PGP to form phosphatidylglycerol (PG). Last, cardiolipin synthase catalyzes the synthesis of cardiolipin by transferring a phosphatidyl group from a second CDP-diacylglycerol to PG. It requires a divalent metal cation cofactor.

## Reactions among these elements
1. Dihydroxyacetone phosphate + NADH => Glycerol 3-phosphate + NAD; catalyst: Glycerol-3-phosphate dehydrogenase [NAD(+)], cytoplasmic (GPD1)

## Proteins
Glycerol-3-phosphate dehydrogenase [NAD(+)], cytoplasmic (GPD1, P21695); 1-Acyl-sn-glycerol-3-phosphate acyltransferase epsilon (AGPAT5, Q9NUQ2); Phosphatidate cytidylyltransferase 2 (CDS2, O95674); CDP-diacylglycerol--glycerol-3-phosphate 3-phosphatidyltransferase, mitochondrial (PGS1, Q32NB8); Phosphatidylglycerophosphatase and protein-tyrosine phosphatase 1 (PTPMT1, Q8WUK0); Cardiolipin synthase (CRLS1, Q9UJA2); Glycerol-3-phosphate acyltransferase

## Genes in the diagram
GPAM

## Metabolites
Anteisotridecanoyl-CoA; CDP-DG(25:0/25:0); Coenzyme A; Cytidine monophosphate; Cytidine triphosphate; Dihydroxyacetone phosphate; Glycerol 3-phosphate; Hydrogen Ion; NAD; NADH; PG(16:0/16:0); Phosphate; Pyrophosphate; Tridecanoyl-CoA; Water

## References
PMID 16678169, PMID 21173190, PMID 22409430, PMID 18238778, PMID 16460752, PMID 24549054, PMID 7772607, PMID 14702039, PMID 17974005